A KEGG organism pathway
Organism: Bacillus paramycoides JYZ-SD5 (Prokaryotes > Bacteria > Bacilli > Caryophanales)
The steps and any description are KEGG's general ones. This genome's genes are matched to them by orthology.
Only part of this genome's gene assignments is listed here.

Reaction sequence 1
1) Acetyl-CoA <=> Acetyl phosphate. Acetyl-CoA + Orthophosphate <=> CoA + Acetyl phosphate (R00230, EC 2.3.1.8). Catalysed by phosphate acetyltransferase: pta (AAG068_26880).
2) Acetyl phosphate <=> Acetate. ATP + Acetate <=> ADP + Acetyl phosphate (R00315, EC 2.7.2.1). Catalysed by acetate kinase: ackA (AAG068_23220).

Reaction sequence 2 (genes listed for only part of it)
1) Glycine + Lipoylprotein => [Protein]-S8-aminomethyldihydrolipoyllysine + CO2. Reaction R03425.
2) [Protein]-S8-aminomethyldihydrolipoyllysine + Tetrahydrofolate <=> Dihydrolipoylprotein + 5,10-Methylenetetrahydrofolate + Ammonia (R04125, EC 2.1.2.10). Catalysed by glycine cleavage system T protein (aminomethyltransferase): gcvT (AAG068_21225).
3) Dihydrolipoylprotein => Lipoylprotein. Dihydrolipoylprotein + NAD+ <=> Lipoylprotein + NADH + H+ (R03815, EC 1.8.1.4). Catalysed by dihydrolipoyl dehydrogenase: lpdA (AAG068_13575), lpdA (AAG068_19910), lpdA (AAG068_20890).
4) From the substrate of step 2: Glycine + Tetrahydrofolate => Ammonia + 5,10-Methylenetetrahydrofolate. Glycine + Tetrahydrofolate + NAD+ <=> 5,10-Methylenetetrahydrofolate + Ammonia + CO2 + NADH + H+ (R01221, EC 1.4.1.27). Catalysed by dihydrolipoyl dehydrogenase: lpdA; glycine cleavage system T protein (aminomethyltransferase): gcvT.

Reaction sequence 3 (genes listed for only part of it)
1) beta-D-Glucose 6-phosphate => D-Glucono-1,5-lactone 6-phosphate. Reaction R02736 or R10907.
2) D-Glucono-1,5-lactone 6-phosphate => 6-Phospho-D-gluconate. Reaction R02035.
3) 6-Phospho-D-gluconate => D-Ribulose 5-phosphate. 6-Phospho-D-gluconate + NADP+ <=> D-Ribulose 5-phosphate + CO2 + NADPH + H+ (R01528, EC 1.1.1.44). Catalysed by 6-phosphogluconate dehydrogenase: gnd (AAG068_10935), gnd (AAG068_16735), gndA (AAG068_28780). Alternatively: 6-Phospho-D-gluconate + NAD+ <=> D-Ribulose 5-phosphate + CO2 + NADH + H+ (R10221, EC 1.1.1.343). Catalysed by 6-phosphogluconate dehydrogenase: gnd, gndA.

Further reactions
* Acetyl-CoA => Malonyl-CoA. ATP + Acetyl-CoA + HCO3- <=> ADP + Orthophosphate + Malonyl-CoA (R00742, EC 6.4.1.2). Catalysed by acetyl-CoA carboxylase carboxyl transferase subunit beta: accD (AAG068_23030).
* Fumarate <=> (S)-Malate. (S)-Malate <=> Fumarate + H2O (R01082, EC 4.2.1.2). Catalysed by fumarate hydratase, class II: fumC (AAG068_08670).
* Succinate <=> Succinyl-CoA. ATP + Succinate + CoA <=> ADP + Orthophosphate + Succinyl-CoA (R00405, EC 6.2.1.5). Catalysed by succinyl-CoA synthetase alpha subunit: sucD (AAG068_19225); succinyl-CoA synthetase beta subunit: sucC (AAG068_19230).
* D-Glyceraldehyde 3-phosphate <=> Glycerone phosphate (R01015, EC 5.3.1.1). Catalysed by triosephosphate isomerase (TIM): tpiA (AAG068_25625).
* Pyruvate => Oxaloacetate. ATP + Pyruvate + HCO3- <=> ADP + Orthophosphate + Oxaloacetate (R00344, EC 6.4.1.1). Catalysed by pyruvate carboxylase: pyc (AAG068_19795).
* D-Fructose 6-phosphate => D-Fructose 1,6-bisphosphate. ATP + D-Fructose 6-phosphate <=> ADP + D-Fructose 1,6-bisphosphate (R00756, EC 2.7.1.11). Catalysed by 6-phosphofructokinase 1: pfkA (AAG068_23020).
* L-Serine => O-Acetyl-L-serine. L-Serine + Acetyl-CoA <=> O-Acetyl-L-serine + CoA (R00586, EC 2.3.1.30). Catalysed by serine O-acetyltransferase: cysE (AAG068_00560).
* Isocitrate => Glyoxylate. Isocitrate <=> Succinate + Glyoxylate (R00479, EC 4.1.3.1). Catalysed by isocitrate/methylisocitrate lyase: aceA (AAG068_05770).
* Pyruvate => Acetyl-CoA. Pyruvate + CoA + NAD+ <=> Acetyl-CoA + CO2 + NADH + H+ (R00209, EC 1.2.1.104). Catalysed by pyruvate dehydrogenase E1 component subunit beta: pdhB (AAG068_19920); dihydrolipoyl dehydrogenase: lpdA.
* 2-Oxoglutarate => Succinyl-CoA. 2-Oxoglutarate + CoA + NAD+ <=> Succinyl-CoA + CO2 + NADH + H+ (R08549, EC 1.2.1.105). Catalysed by 2-oxoglutarate dehydrogenase E1 component: odhA (AAG068_06400); dihydrolipoyl dehydrogenase: lpdA.
* L-Serine => Ammonia + Pyruvate. L-Serine <=> Pyruvate + Ammonia (R00220, EC 4.3.1.19). Catalysed by threonine dehydratase: ilvA (AAG068_09050).

Other genes on the map
* prpB (AAG068_11500): methylisocitrate lyase [K03417; EC 4.1.3.30]

Name of this pathway: Carbon metabolism - Bacillus paramycoides JYZ-SD5
KEGG pathway bpay01200
Class: Pathway map

Carbon metabolism is the most basic aspect of life. This map presents an overall view of central carbon metabolism, where the number of carbons is shown for each compound denoted by a circle, excluding a cofactor (CoA, CoM, THF, or THMPT) that is replaced by an asterisk. The map contains carbon utilization pathways of glycolysis (map00010), pentose phosphate pathway (map00030), and citrate cycle (map00020), and six known carbon fixation pathways (map00710 and map00720) as well as some pathways of methane metabolism (map00680). The six carbon fixation pathways are: (1) reductive pentose phosphate cycle (Calvin cycle) in plants and cyanobacteria that perform oxygenic photosynthesis, (2) reductive citrate cycle in photosynthetic green sulfur bacteria and some chemolithoautotrophs, (3) 3-hydroxypropionate bi-cycle in photosynthetic green nonsulfur bacteria, two variants of 4-hydroxybutyrate pathways in Crenarchaeota called (4) hydroxypropionate-hydroxybutyrate cycle and (5) dicarboxylate-hydroxybutyrate cycle, and (6) reductive acetyl-CoA pathway in methanogenic bacteria.

Modules complete in this genome
* Citrate cycle, second carbon oxidation, 2-oxoglutarate => oxaloacetate (M00011)
* Phosphate acetyltransferase-acetate kinase pathway, acetyl-CoA => acetate (M00579)
